Reactions with no subsystem in Acinetobacter baumannii (part 2 of 2)
Subsystem of KBase model GCF_000746645.1, a genome-scale metabolic model of Acinetobacter baumannii. It holds 230 reactions and 204 genes.

reaction | equation | compartment | EC | gene rule | PMID
rxn05372_c0: 10-methyl-3-oxo-dodecanoyl-ACP:NADP+ oxidoreductase | NADPH + H+ + 10-methyl-3-oxo-dodecanoyl-ACP <-> NADP + 10-methyl-3-hydroxy-dodecanoyl-ACP | cytosol | 1.1.1.0 | IX87_RS20370 and IX87_RS19695 and IX87_RS06090 and IX87_RS00655 and IX87_RS00720 and IX87_RS18085 | -
rxn05373_c0: 10-methyl-3-hydroxy-dodecanoyl-ACP hydro-lyase | 10-methyl-3-hydroxy-dodecanoyl-ACP -> H2O + 10-methyl-trans-dodec-2-enoyl-ACP | cytosol | 4.2.1.0 | - | -
rxn05436_c0: 10-methyl-trans-dodec-2-enoyl-ACP:NAD+ oxidoreductase (A-specific) | NADH + H+ + 10-methyl-trans-dodec-2-enoyl-ACP -> NAD + 10-methyl-dodecanoyl-ACP | cytosol | 1.3.1.0 | IX87_RS16840 | -
rxn05375_c0: 10-methyl-dodecanoyl-ACP:malonyl-[acyl-carrier-protein] C-acyltransferase (decarboxylating) | Malonyl-acyl-carrierprotein- + 10-methyl-dodecanoyl-ACP -> CO2 + ACP + 12-methyl-3-oxo-tetra-decanoyl-ACP | cytosol | 2.3.1.0 | IX87_RS04485 | -
rxn05376_c0: 12-methyl-3-oxo-tetra-decanoyl-ACP:NADP+ oxidoreductase | NADPH + H+ + 12-methyl-3-oxo-tetra-decanoyl-ACP <-> NADP + 12-methyl-3-hydroxy-tetra-decanoyl-ACP | cytosol | 1.1.1.0 | IX87_RS20370 and IX87_RS19695 and IX87_RS06090 and IX87_RS00655 and IX87_RS00720 and IX87_RS18085 | -
rxn05377_c0: 12-methyl-3-hydroxy-tetra-decanoyl-ACP hydro-lyase | 12-methyl-3-hydroxy-tetra-decanoyl-ACP -> H2O + 12-methyl-trans-tetra-dec-2-enoyl-ACP | cytosol | 4.2.1.0 | - | -
rxn05437_c0: 12-methyl-trans-tetra-dec-2-enoyl-ACP:NAD+ oxidoreductase (A-specific) | NADH + H+ + 12-methyl-trans-tetra-dec-2-enoyl-ACP -> NAD + 12-methyl-tetra-decanoyl-ACP | cytosol | 1.3.1.0 | IX87_RS16840 | -
rxn05379_c0: 12-methyl-tetra-decanoyl-ACP:malonyl-[acyl-carrier-protein] C-acyltransferase (decarboxylating) | Malonyl-acyl-carrierprotein- + 12-methyl-tetra-decanoyl-ACP -> CO2 + ACP + 14-methyl-3-oxo-hexa-decanoyl-ACP | cytosol | 2.3.1.0 | IX87_RS04485 | -
rxn05380_c0: 14-methyl-3-oxo-hexa-decanoyl-ACP:NADP+ oxidoreductase | NADPH + H+ + 14-methyl-3-oxo-hexa-decanoyl-ACP <-> NADP + 14-methyl-3-hydroxy-hexa-decanoyl-ACP | cytosol | 1.1.1.0 | IX87_RS20370 and IX87_RS19695 and IX87_RS06090 and IX87_RS00655 and IX87_RS00720 and IX87_RS18085 | -
rxn05381_c0: 14-methyl-3-hydroxy-hexa-decanoyl-ACP hydro-lyase | 14-methyl-3-hydroxy-hexa-decanoyl-ACP -> H2O + 14-methyl-trans-hexa-dec-2-enoyl-ACP | cytosol | 4.2.1.0 | - | -
rxn05438_c0: 14-methyl-trans-hexa-dec-2-enoyl-ACP:NAD+ oxidoreductase (A-specific) | NADH + H+ + 14-methyl-trans-hexa-dec-2-enoyl-ACP -> NAD + 14-methyl-hexa-decanoyl-ACP | cytosol | 1.3.1.0 | IX87_RS16840 | -
rxn10311_c0: anteisoheptadecanoyl-lipoteichoic acid synthesis (n=24), linked, N-acetylglucosamine substituted | 24 UDP-N-acetylglucosamine + Anteisoheptadecanoyllipoteichoic acid (n=24), linked, unsubstituted <-> 24 UDP + Anteisoheptadecanoyllipoteichoic acid (n=24), linked, N-acetyl-D-glucosamine | cytosol | 2.7.8.- | IX87_RS14590 | -
rxn00973_c0: citrate hydroxymutase | Citrate <-> Isocitrate | cytosol | 4.2.1.3 | IX87_RS16955 and IX87_RS06455 | -
rxn02632_c0: (S,S)-Butane-2,3-diol:NAD+ oxidoreductase | NAD + (S,S)-2,3-Butanediol <-> NADH + H+ + (S)-Acetoin | cytosol | - | IX87_RS19055 or IX87_RS19050 | -
rxn13783_c0: DNA replication | -> DNA replication | cytosol | - | IX87_RS06065 and IX87_RS14140 and IX87_RS02240 and IX87_RS09415 and IX87_RS14135 and IX87_RS18050 and IX87_RS15255 and IX87_RS18055 and IX87_RS17985 and IX87_RS14125 and IX87_RS13870 and IX87_RS18185 and IX87_RS17995 and IX87_RS13545 and IX87_RS16860 and IX87_RS13140 and IX87_RS02810 and IX87_RS16075 and IX87_RS16435 | -
rxn12637_c0: aminopeptidase | H2O + gly-asp-L <-> Glycine + L-Aspartate | cytosol | 3.4.13.18 | (IX87_RS07795 and IX87_RS20795) or IX87_RS15370 or (IX87_RS08310 and IX87_RS06275) or IX87_RS07285 | -
rxn12846_c0: Gly-Phe aminopeptidase | H2O + Gly-Phe <-> Glycine + L-Phenylalanine | cytosol | 3.4.11.2 | (IX87_RS07795 and IX87_RS20795) or IX87_RS15370 or (IX87_RS08310 and IX87_RS06275) or IX87_RS07285 | -
rxn12641_c0: aminopeptidase | H2O + L-alanylglycine <-> Glycine + L-Alanine | cytosol | 3.4.13.18 | (IX87_RS07795 and IX87_RS20795) or IX87_RS15370 or (IX87_RS08310 and IX87_RS06275) or IX87_RS07285 | -
rxn12847_c0: Gly-Try aminopeptidase | H2O + Gly-Tyr <-> Glycine + L-Tyrosine | cytosol | 3.4.11.2 | (IX87_RS07795 and IX87_RS20795) or IX87_RS15370 or (IX87_RS08310 and IX87_RS06275) or IX87_RS07285 | -
rxn12646_c0: aminopeptidase | H2O + Gly-Gln <-> Glycine + L-Glutamine | cytosol | 3.4.13.18 | (IX87_RS07795 and IX87_RS20795) or IX87_RS15370 or (IX87_RS08310 and IX87_RS06275) or IX87_RS07285 | -
rxn12844_c0: Gly-Cys aminopeptidase | H2O + Gly-Cys <-> Glycine + L-Cysteine | cytosol | 3.4.11.2 | (IX87_RS07795 and IX87_RS20795) or IX87_RS15370 or (IX87_RS08310 and IX87_RS06275) or IX87_RS07285 | -
rxn12634_c0: methionyl aminopeptidase | H2O + gly-glu-L <-> L-Glutamate + Glycine | cytosol | - | (IX87_RS07795 and IX87_RS20795) or IX87_RS15370 or (IX87_RS08310 and IX87_RS06275) or IX87_RS07285 | -
rxn01210_c0: 10-Formyltetrahydrofolate:L-glutamate ligase (ADP-forming) | ATP + L-Glutamate + 10-Formyltetrahydrofolate -> ADP + Phosphate + H+ + 10-Formyl-THF-L-glutamate | cytosol | 6.3.2.12, 6.3.2.17 | IX87_RS10965 | -
rxn12640_c0: methionyl aminopeptidase | H2O + ala-L-glu-L <-> L-Glutamate + L-Alanine | cytosol | - | (IX87_RS07795 and IX87_RS20795) or IX87_RS15370 or (IX87_RS08310 and IX87_RS06275) or IX87_RS07285 | -
rxn02339_c0: 4-Hydroxy-L-glutamate:2-oxoglutarate aminotransferase | 2-Oxoglutarate + 4-Hydroxy-L-glutamate <-> L-Glutamate + 4-Hydroxy-2-oxoglutarate | cytosol | 2.6.1.23 | IX87_RS15310 and IX87_RS03060 and IX87_RS13925 and IX87_RS02795 and IX87_RS08995 | -
rxn02792_c0: gamma-glutamyltranspeptidase family protein | L-Glutamate + H+ + L-3-Cyanoalanine -> H2O + CO2 + gamma-Glutamyl-3-aminopropiononitrile | cytosol | 2.3.2.2 | IX87_RS01535 | -
rxn12644_c0: methionyl aminopeptidase | H2O + ala-L-Thr-L <-> L-Alanine + L-Threonine | cytosol | - | (IX87_RS07795 and IX87_RS20795) or IX87_RS15370 or (IX87_RS08310 and IX87_RS06275) or IX87_RS07285 | -
rxn12639_c0: aminopeptidase | H2O + Ala-Gln <-> L-Alanine + L-Glutamine | cytosol | 3.4.13.18 | (IX87_RS07795 and IX87_RS20795) or IX87_RS15370 or (IX87_RS08310 and IX87_RS06275) or IX87_RS07285 | -
rxn12633_c0: aminopeptidase | H2O + ala-L-asp-L <-> L-Alanine + L-Aspartate | cytosol | 3.4.13.18 | (IX87_RS07795 and IX87_RS20795) or IX87_RS15370 or (IX87_RS08310 and IX87_RS06275) or IX87_RS07285 | -
rxn12642_c0: aminopeptidase | H2O + Ala-His <-> L-Alanine + L-Histidine | cytosol | 3.4.13.18 | (IX87_RS07795 and IX87_RS20795) or IX87_RS15370 or (IX87_RS08310 and IX87_RS06275) or IX87_RS07285 | -
rxn12636_c0: methionyl aminopeptidase | H2O + H+ + met-L-ala-L <-> L-Alanine + L-Methionine | cytosol | - | (IX87_RS07795 and IX87_RS20795) or IX87_RS15370 or (IX87_RS08310 and IX87_RS06275) or IX87_RS07285 | -
rxn12635_c0: aminopeptidase | H2O + Gly-Met <-> Glycine + L-Methionine | cytosol | 3.4.13.18 | (IX87_RS07795 and IX87_RS20795) or IX87_RS15370 or (IX87_RS08310 and IX87_RS06275) or IX87_RS07285 | -
rxn12845_c0: Gly-Leu aminopeptidase | H2O + Gly-Leu <-> Glycine + L-Leucine | cytosol | 3.4.11.2 | (IX87_RS07795 and IX87_RS20795) or IX87_RS15370 or (IX87_RS08310 and IX87_RS06275) or IX87_RS07285 | -
rxn12645_c0: methionyl aminopeptidase | H2O + gly-asn-L <-> Glycine + L-Asparagine | cytosol | - | (IX87_RS07795 and IX87_RS20795) or IX87_RS15370 or (IX87_RS08310 and IX87_RS06275) or IX87_RS07285 | -
rxn10304_c0: isopentadecanoyl-lipoteichoic acid synthesis (n=24), linked, glucose substituted | 24 UDP-glucose + Isopentadecanoyllipoteichoic acid (n=24), linked, unsubstituted <-> 24 UDP + Isopentadecanoyllipoteichoic acid (n=24), linked, glucose substituted | cytosol | 2.4.1.52 | IX87_RS09810 and IX87_RS09795 and IX87_RS11145 | -
rxn10060_c0: NAD kinase (dTTP) | NAD + TTP <-> NADP + H+ + dTDP | cytosol | 2.7.1.23 | IX87_RS07330 | -
rxn10307_c0: palmitoyl-lipoteichoic acid synthesis (n=24), linked, N-acetylglucosamine substituted | 24 UDP-N-acetylglucosamine + Palmitoyllipoteichoic acid (n=24), linked, unsubstituted <-> 24 UDP + Palmitoyllipoteichoic acid (n=24), linked, N-acetyl-D-glucosamine | cytosol | 2.7.8.- | IX87_RS14590 | -
rxn12638_c0: methionyl aminopeptidase | H2O + gly-pro-L -> Glycine + L-Proline | cytosol | - | (IX87_RS07795 and IX87_RS20795) or IX87_RS15370 or (IX87_RS08310 and IX87_RS06275) or IX87_RS07285 | -
rxn02268_c0: (S)-2-methylbutanoyl-CoA:oxygen 2,3-oxidoreductase | O2 + 2 2-Methylbutyryl-CoA -> 2 H2O + 2 Tiglyl-CoA | cytosol | 1.3.99.2 | (IX87_RS20435 and IX87_RS11495 and IX87_RS14845 and IX87_RS07830 and IX87_RS07310 and IX87_RS11725) or (IX87_RS05175 and IX87_RS03390 and IX87_RS03460 and IX87_RS06560 and IX87_RS14795 and IX87_RS20250) | -
rxn05248_c0: FACOAL150(anteiso) | ATP + CoA + fa4 -> PPi + AMP + fa4coa | cytosol | 6.2.1.3 | IX87_RS03305 and IX87_RS16230 and IX87_RS15260 | -
rxn10314_c0: anteisopentadecanoyl-lipoteichoic acid synthesis (n=24), linked, N-acetylglucosamine substituted | 24 UDP-N-acetylglucosamine + Anteisopentadecanoyllipoteichoic acid (n=24), linked, unsubstituted <-> 24 UDP + Anteisopentadecanoyllipoteichoic acid (n=24), linked, N-acetyl-D-glucosamine | cytosol | 2.7.8.- | IX87_RS14590 | -
rxn05229_c0: NCAIR synthetase and NCAIR mutase | ATP + H2CO3 + AIR -> ADP + Phosphate + H+ + 5'-Phosphoribosyl-4-carboxy-5-aminoimidazole | cytosol | - | IX87_RS14260 and IX87_RS14265 | -
rxn10067_c0: FMN-dependent monooxygenase (hexanesulfonate) | O2 + FMNH2 + hexanesulfonate -> H2O + FMN + H+ + Sulfite + hexanal | cytosol | - | IX87_RS14410 | -
rxn05450_c0: 14-methyl-trans-pentadec-2-enoyl-ACP:NAD+ oxidoreductase (A-specific) | NADH + H+ + 14-methyl-trans-pentadec-2-enoyl-ACP -> NAD + 14-methyl-pentadecanoyl-ACP | cytosol | 1.3.1.0 | IX87_RS16840 | -
rxn09997_c0: 4-amino-5-hydroxymethyl-2-methylpyrimidine synthetase | H2O + AIR <-> 0.5 O2 + Phosphate + H+ + Glycolaldehyde + Toxopyrimidine | cytosol | - | IX87_RS15495 | -
rxn01072_c0: Ethanolamine:oxygen oxidoreductase (deaminating) | NH3 + H2O2 + Glycolaldehyde -> H2O + O2 + Aminoethanol | cytosol | 1.4.3.8 | - | -
rxn06673_c0: Acetyl-CoA:carbon-dioxide ligase (ADP-forming) | Acetyl-CoA + Carboxybiotin-carboxyl-carrier protein -> Malonyl-CoA + Holo-[carboxylase] | cytosol | 6.4.1.2 | IX87_RS17210 and IX87_RS10970 | -
rxn05448_c0: 10-methyl-trans-undec-2-enoyl-ACP:NAD+ oxidoreductase (A-specific) | NADH + H+ + 10-methyl-trans-undec-2-enoyl-ACP -> NAD + 10-methyl-undecanoyl-ACP | cytosol | 1.3.1.0 | IX87_RS16840 | -
rxn05425_c0: 10-methyl-undecanoyl-ACP:malonyl-[acyl-carrier-protein] C-acyltransferase (decarboxylating) | Malonyl-acyl-carrierprotein- + 10-methyl-undecanoyl-ACP -> CO2 + ACP + 12-methyl-3-oxo-tridecanoyl-ACP | cytosol | 2.3.1.0 | IX87_RS04485 | -
rxn05426_c0: 12-methyl-3-oxo-tridecanoyl-ACP:NADP+ oxidoreductase | NADPH + H+ + 12-methyl-3-oxo-tridecanoyl-ACP <-> NADP + 12-methyl-3-hydroxy-tridecanoyl-ACP | cytosol | 1.1.1.0 | IX87_RS20370 and IX87_RS19695 and IX87_RS06090 and IX87_RS00655 and IX87_RS00720 and IX87_RS18085 | -
rxn05446_c0: 6-methyl-trans-hept-2-enoyl-ACP:NAD+ oxidoreductase (A-specific) | NADH + H+ + 6-methyl-trans-hept-2-enoyl-ACP -> NAD + 6-methyl-heptanoyl-ACP | cytosol | 1.3.1.0 | IX87_RS16840 | -
rxn05417_c0: 6-methyl-heptanoyl-ACP:malonyl-[acyl-carrier-protein] C-acyltransferase (decarboxylating) | Malonyl-acyl-carrierprotein- + 6-methyl-heptanoyl-ACP -> CO2 + ACP + 8-methyl-3-oxo-nonanoyl-ACP | cytosol | 2.3.1.0 | IX87_RS04485 | -
rxn05418_c0: 8-methyl-3-oxo-nonanoyl-ACP:NADP+ oxidoreductase | NADPH + H+ + 8-methyl-3-oxo-nonanoyl-ACP <-> NADP + 8-methyl-3-hydroxy-nonanoyl-ACP | cytosol | 1.1.1.0 | IX87_RS20370 and IX87_RS19695 and IX87_RS06090 and IX87_RS00655 and IX87_RS00720 and IX87_RS18085 | -
rxn09562_c0: guanylate kinase (GMP:dATP) | H+ + dATP + GMP <-> GDP + dADP | cytosol | - | IX87_RS12370 | -
rxn13784_c0: RNA transcription | -> RNA transcription | cytosol | - | IX87_RS15670 and IX87_RS07870 and IX87_RS12315 and IX87_RS09050 and IX87_RS11740 and IX87_RS15920 and IX87_RS11295 and IX87_RS15665 and IX87_RS09920 and IX87_RS14150 | -
rxn10302_c0: anteisoheptadecanoyl-lipoteichoic acid synthesis (n=24), linked, glucose substituted | 24 UDP-glucose + Anteisoheptadecanoyllipoteichoic acid (n=24), linked, unsubstituted <-> 24 UDP + Anteisoheptadecanoyllipoteichoic acid (n=24), linked, glucose substituted | cytosol | 2.4.1.52 | IX87_RS09810 and IX87_RS09795 and IX87_RS11145 | -
rxn05735_c0: aldehyde dehydrogenase (aminoacetaldehyde, NAD) | H2O + NAD + Aminoacetaldehyde -> NADH + Glycine + 2 H+ | cytosol | - | IX87_RS08700 and IX87_RS20190 and IX87_RS06320 and IX87_RS03545 and IX87_RS16520 and IX87_RS19725 and IX87_RS00710 and IX87_RS05275 | -
rxn12643_c0: aminopeptidase | H2O + Ala-Leu -> L-Alanine + L-Leucine | cytosol | 3.4.13.18 | (IX87_RS07795 and IX87_RS20795) or IX87_RS15370 or (IX87_RS08310 and IX87_RS06275) or IX87_RS07285 | -
rxn10299_c0: myristoyl-lipoteichoic acid synthesis (n=24), linked, glucose substituted | 24 UDP-glucose + Myristoyllipoteichoic acid (n=24), linked, unsubstituted <-> 24 UDP + Myristoyllipoteichoic acid (n=24), linked, glucose substituted | cytosol | 2.4.1.52 | IX87_RS09810 and IX87_RS09795 and IX87_RS11145 | -
rxn05251_c0: FACOAL170(anteiso) | ATP + CoA + fa12 -> PPi + AMP + fa12coa | cytosol | 6.2.1.3 | IX87_RS03305 and IX87_RS16230 and IX87_RS15260 | -
rxn12224_c0: 2-octaprenyl-6-methoxyphenol hydroxylase | O2 + 2-Octaprenyl-6-methoxyphenol -> H2O + 2-Octaprenyl-6-methoxy-1,4-benzoquinone | cytosol | - | IX87_RS05605 | -
rxn13782_c0: Protein biosynthesis | -> Protein biosynthesis | cytosol | - | IX87_RS11835 and IX87_RS14145 and IX87_RS20120 and IX87_RS07790 and IX87_RS06685 and IX87_RS12080 and IX87_RS16175 and IX87_RS09990 and IX87_RS11825 and IX87_RS11435 and IX87_RS12075 and IX87_RS14375 and IX87_RS11845 and IX87_RS11440 and IX87_RS11785 and IX87_RS11770 and IX87_RS00495 and IX87_RS17120 and IX87_RS11755 and IX87_RS11095 and IX87_RS09970 and IX87_RS11805 and IX87_RS12310 and IX87_RS11735 and IX87_RS11830 and IX87_RS17180 and IX87_RS16485 and IX87_RS11800 and IX87_RS10515 and IX87_RS11750 and IX87_RS16480 and IX87_RS11820 and IX87_RS11775 and IX87_RS11810 and IX87_RS17215 and IX87_RS14075 and IX87_RS17175 and IX87_RS11745 and IX87_RS14020 and IX87_RS09845 and IX87_RS04250 and IX87_RS16785 and IX87_RS08565 and IX87_RS15655 and IX87_RS10060 and IX87_RS11760 and IX87_RS11860 and IX87_RS07155 and IX87_RS11815 and IX87_RS17880 and IX87_RS15650 and IX87_RS15660 and IX87_RS11790 and IX87_RS11780 and IX87_RS04640 and IX87_RS18075 and IX87_RS16870 and IX87_RS12590 and IX87_RS12325 and IX87_RS01760 and IX87_RS11840 and IX87_RS17150 and IX87_RS06675 and IX87_RS14970 and IX87_RS11795 and IX87_RS11865 and IX87_RS10510 and IX87_RS16035 and IX87_RS11870 and IX87_RS10505 and IX87_RS11855 and IX87_RS01765 and IX87_RS11850 and IX87_RS18560 and IX87_RS17145 and IX87_RS06680 and IX87_RS09985 | -
rxn00137_c0: Adenosine 3',5'-bisphosphate 3'-phosphohydrolase | H2O + Adenosine 3-5-bisphosphate -> Phosphate + AMP | cytosol | 3.1.3.7 | IX87_RS18550 | -
rxn10193_c0: Poly(glycerol-phosphate) alpha-glucosyltransferase | 45 UDP-glucose + Prenol-45n teichoic acid <-> 45 UDP + Prenol-45n teichoic acid-glucose substituted | cytosol | 2.4.1.52 | IX87_RS09810 and IX87_RS09795 and IX87_RS11145 | -
rxn08470_c0: FMNH2-dependent monooxygenase (butanesulfonate) | O2 + FMNH2 + butanesulfonate -> H2O + FMN + H+ + Sulfite + Butanal | cytosol | 1.14.14.5 | IX87_RS14410 | -
rxn10012_c0: acyl-CoA dehydrogenase (decanoyl-CoA) | NADH + H+ + (2E)-Decenoyl-CoA -> NAD + Decanoyl-CoA | cytosol | - | IX87_RS11495 and IX87_RS20435 and IX87_RS07830 and IX87_RS07310 and IX87_RS14845 and IX87_RS11725 | -
rxn10305_c0: anteisopentadecanoyl-lipoteichoic acid synthesis (n=24), linked, glucose substituted | 24 UDP-glucose + Anteisopentadecanoyllipoteichoic acid (n=24), linked, unsubstituted <-> 24 UDP + Anteisopentadecanoyllipoteichoic acid (n=24), linked, glucose substituted | cytosol | 2.4.1.52 | IX87_RS09810 and IX87_RS09795 and IX87_RS11145 | -
rxn02187_c0: 2-Acetolactate methylmutase | ALCTT <-> 2-Oxo-3-hydroxyisovalerate | cytosol | 5.4.99.3 | IX87_RS16890 | -
rxn05460_c0: 3-Oxooctodecanoyl-ACP:malonyl-[acyl-carrier-protein] C-acyltransferase (decarboxylating) | hexadecanoyl-acp + Malonyl-acyl-carrierprotein- -> CO2 + ACP + 3-Oxooctodecanoyl-ACP | cytosol | 2.3.1.0 | IX87_RS04485 | -
rxn05461_c0: 3-Hydroxyoctodecanoyl-ACP:NADP+ oxidoreductase | NADPH + H+ + 3-Oxooctodecanoyl-ACP <-> NADP + 3-Hydroxyoctodecanoyl-ACP | cytosol | 1.1.1.0 | IX87_RS20370 and IX87_RS19695 and IX87_RS06090 and IX87_RS00655 and IX87_RS00720 and IX87_RS18085 | -
rxn10313_c0: isopentadecanoyl-lipoteichoic acid synthesis (n=24), linked, N-acetylglucosamine substituted | 24 UDP-N-acetylglucosamine + Isopentadecanoyllipoteichoic acid (n=24), linked, unsubstituted <-> 24 UDP + Isopentadecanoyllipoteichoic acid (n=24), linked, N-acetyl-D-glucosamine | cytosol | 2.7.8.- | IX87_RS14590 | -
rxn04132_c0: rxn04132 | H2O + 5-Hydroxyisourate -> CO2 + H+ + (R)-Allantoin | cytosol | - | - | -
rxn00559_c0: D-mannose-6-phosphate aldose-ketose-isomerase | D-mannose-6-phosphate <-> D-fructose-6-phosphate | cytosol | 5.3.1.8 | IX87_RS00730 | -
rxn00558_c0: D-glucose-6-phosphate aldose-ketose-isomerase | D-glucose-6-phosphate <-> D-fructose-6-phosphate | cytosol | 5.3.1.9 | IX87_RS07630 and IX87_RS14620 | -
rxn10310_c0: isoheptadecanoyl-lipoteichoic acid synthesis (n=24), linked, N-acetylglucosamine substituted | 24 UDP-N-acetylglucosamine + Isoheptadecanoyllipoteichoic acid (n=24), linked, unsubstituted <-> 24 UDP + Isoheptadecanoyllipoteichoic acid (n=24), linked, N-acetyl-D-glucosamine | cytosol | 2.7.8.- | IX87_RS14590 | -
rxn05247_c0: FACOAL140(ISO) | ATP + CoA + fa1 -> PPi + AMP + fa1coa | cytosol | 6.2.1.3 | IX87_RS03305 and IX87_RS16230 and IX87_RS15260 | -
rxn10303_c0: isotetradecanoyl-lipoteichoic acid synthesis (n=24), linked, glucose substituted | 24 UDP-glucose + Isotetradecanoyllipoteichoic acid (n=24), linked, unsubstituted <-> 24 UDP + Isotetradecanoyllipoteichoic acid (n=24), linked, glucose substituted | cytosol | 2.4.1.52 | IX87_RS09810 and IX87_RS09795 and IX87_RS11145 | -
rxn12206_c0: malonate carboxy-lyase (biotin-independent/biotin-dependent) | H+ + Malonate -> CO2 + Acetate | cytosol | 4.1.1.88, 4.1.1.89 | IX87_RS03010 and IX87_RS03015 and IX87_RS03020 and IX87_RS03030 | -
rxn05445_c0: 4-methyl-trans-pent-2-enoyl-ACP:NAD+ oxidoreductase (A-specific) | NADH + H+ + 4-methyl-trans-pent-2-enoyl-ACP -> NAD + 4-methyl-pentanoyl-ACP | cytosol | 1.3.1.0 | IX87_RS16840 | -
rxn05413_c0: 4-methyl-pentanoyl-ACP:malonyl-[acyl-carrier-protein] C-acyltransferase (decarboxylating) | Malonyl-acyl-carrierprotein- + 4-methyl-pentanoyl-ACP -> CO2 + ACP + 6-methyl-3-oxo-heptanoyl-ACP | cytosol | 2.3.1.0 | IX87_RS04485 | -
rxn05414_c0: 6-methyl-3-oxo-heptanoyl-ACP:NADP+ oxidoreductase | NADPH + H+ + 6-methyl-3-oxo-heptanoyl-ACP <-> NADP + 6-methyl-3-hydroxy-heptanoyl-ACP | cytosol | 1.1.1.0 | IX87_RS20370 and IX87_RS19695 and IX87_RS06090 and IX87_RS00655 and IX87_RS00720 and IX87_RS18085 | -
rxn05449_c0: 12-methyl-trans-tridec-2-enoyl-ACP:NAD+ oxidoreductase (A-specific) | NADH + H+ + 12-methyl-trans-tridec-2-enoyl-ACP -> NAD + 12-methyl-tridecanoyl-ACP | cytosol | 1.3.1.0 | IX87_RS16840 | -
rxn05429_c0: 12-methyl-tridecanoyl-ACP:malonyl-[acyl-carrier-protein] C-acyltransferase (decarboxylating) | Malonyl-acyl-carrierprotein- + 12-methyl-tridecanoyl-ACP -> CO2 + ACP + 14-methyl-3-oxo-pentadecanoyl-ACP | cytosol | 2.3.1.0 | IX87_RS04485 | -
rxn05430_c0: 14-methyl-3-oxo-pentadecanoyl-ACP:NADP+ oxidoreductase | NADPH + H+ + 14-methyl-3-oxo-pentadecanoyl-ACP <-> NADP + 14-methyl-3-hydroxy-pentadecanoyl-ACP | cytosol | 1.1.1.0 | IX87_RS20370 and IX87_RS19695 and IX87_RS06090 and IX87_RS00655 and IX87_RS00720 and IX87_RS18085 | -
rxn00743_c0: Glycerone phosphate phosphohydrolase (alkaline optimum) | H2O + Glycerone-phosphate -> Phosphate + Glycerone | cytosol | 3.1.3.1, 3.1.3.2 | IX87_RS17630 and IX87_RS16595 | -
rxn10202_c0: glycerol-3-phosphate: acyl-coa acyltransferase (16:0) | H+ + Glycerol-3-phosphate + Palmitoyl-CoA -> CoA + 1-hexadecanoyl-sn-glycerol 3-phosphate | cytosol | 2.3.1.15 | IX87_RS11920 | -
rxn10211_c0: palmitoyl-1-acylglycerol-3-phosphate O-acyltransferase | Palmitoyl-CoA + 1-hexadecanoyl-sn-glycerol 3-phosphate -> CoA + 1,2-dihexadecanoyl-sn-glycerol 3-phosphate | cytosol | 2.3.1.51 | IX87_RS11395 and IX87_RS10120 | -
rxn05252_c0: FACOAL170(ISO) | ATP + CoA + fa11 -> PPi + AMP + fa11coa | cytosol | 6.2.1.3 | IX87_RS03305 and IX87_RS16230 and IX87_RS15260 | -
rxn10306_c0: isohexadecanoyl-lipoteichoic acid synthesis (n=24), linked, glucose substituted | 24 UDP-glucose + Isohexadecanoyllipoteichoic acid (n=24), linked, unsubstituted <-> 24 UDP + Isohexadecanoyllipoteichoic acid (n=24), linked, glucose substituted | cytosol | 2.4.1.52 | IX87_RS09810 and IX87_RS09795 and IX87_RS11145 | -
rxn10301_c0: isoheptadecanoyl-lipoteichoic acid synthesis (n=24), linked, glucose substituted | 24 UDP-glucose + Isoheptadecanoyllipoteichoic acid (n=24), linked, unsubstituted <-> 24 UDP + Isoheptadecanoyllipoteichoic acid (n=24), linked, glucose substituted | cytosol | 2.4.1.52 | IX87_RS09810 and IX87_RS09795 and IX87_RS11145 | -
rxn10309_c0: stearoyl-lipoteichoic acid synthesis (n=24), linked, N-acetylglucosamine substituted | 24 UDP-N-acetylglucosamine + Stearoyllipoteichoic acid (n=24), linked, unsubstituted <-> 24 UDP + Stearoyllipoteichoic acid (n=24), linked, N-acetyl-D-glucosamine | cytosol | 2.7.8.- | IX87_RS14590 | -
rxn05249_c0: FACOAL150(ISO) | ATP + CoA + fa3 -> PPi + AMP + fa3coa | cytosol | 6.2.1.3 | IX87_RS03305 and IX87_RS16230 and IX87_RS15260 | -
rxn01241_c0: Dihydrolipoamide:NAD+ oxidoreductase | NAD + Dihydrolipoamide <-> NADH + H+ + Lipoamide | cytosol | 1.8.1.4 | IX87_RS11340 or IX87_RS09860 or IX87_RS19045 | -
rxn10315_c0: isohexadecanoyl-lipoteichoic acid synthesis (n=24), linked, N-acetylglucosamine substituted | 24 UDP-N-acetylglucosamine + Isohexadecanoyllipoteichoic acid (n=24), linked, unsubstituted <-> 24 UDP + Isohexadecanoyllipoteichoic acid (n=24), linked, N-acetyl-D-glucosamine | cytosol | 2.7.8.- | IX87_RS14590 | -
rxn05447_c0: 8-methyl-trans-non-2-enoyl-ACP:NAD+ oxidoreductase (A-specific) | NADH + H+ + 8-methyl-trans-non-2-enoyl-ACP -> NAD + 8-methyl-nonanoyl-ACP | cytosol | 1.3.1.0 | IX87_RS16840 | -
rxn05421_c0: 8-methyl-nonanoyl-ACP:malonyl-[acyl-carrier-protein] C-acyltransferase (decarboxylating) | Malonyl-acyl-carrierprotein- + 8-methyl-nonanoyl-ACP -> CO2 + ACP + 10-methyl-3-oxo-undecanoyl-ACP | cytosol | 2.3.1.0 | IX87_RS04485 | -
rxn05422_c0: 10-methyl-3-oxo-undecanoyl-ACP:NADP+ oxidoreductase | NADPH + H+ + 10-methyl-3-oxo-undecanoyl-ACP <-> NADP + 10-methyl-3-hydroxy-undecanoyl-ACP | cytosol | 1.1.1.0 | IX87_RS20370 and IX87_RS19695 and IX87_RS06090 and IX87_RS00655 and IX87_RS00720 and IX87_RS18085 | -
rxn10013_c0: acyl-CoA dehydrogenase (dodecanoyl-CoA) | NADH + H+ + (2E)-Dodecenoyl-CoA -> NAD + Lauroyl-CoA | cytosol | - | IX87_RS11495 and IX87_RS20435 and IX87_RS07830 and IX87_RS07310 and IX87_RS14845 and IX87_RS11725 | -
rxn04133_c0: rxn04133 | H2O + 5-Hydroxyisourate -> CO2 + H+ + Allantoin | cytosol | - | - | -
rxn10300_c0: stearoyl-lipoteichoic acid synthesis (n=24), linked, glucose substituted | 24 UDP-glucose + Stearoyllipoteichoic acid (n=24), linked, unsubstituted <-> 24 UDP + Stearoyllipoteichoic acid (n=24), linked, glucose substituted | cytosol | 2.4.1.52 | IX87_RS09810 and IX87_RS09795 and IX87_RS11145 | -
rxn10308_c0: myristoyl-lipoteichoic acid synthesis (n=24), linked, N-acetylglucosamine substituted | 24 UDP-N-acetylglucosamine + Myristoyllipoteichoic acid (n=24), linked, unsubstituted <-> 24 UDP + Myristoyllipoteichoic acid (n=24), linked, N-acetyl-D-glucosamine | cytosol | 2.7.8.- | IX87_RS14590 | -
rxn06526_c0: protein-dithiol:NADP+ oxidoreductase | NADP + Protein dithiol <-> NADPH + H+ + Protein disulfide | cytosol | 1.8.1.8 | IX87_RS13485 | -
rxn00950_c0: Cystathionine L-homocysteine-lyase (deaminating) | H2O + Cystathionine -> NH3 + Pyruvate + Homocysteine | cytosol | 4.4.1.8 | IX87_RS11880 | -
rxn02185_c0: 2-Acetolactate pyruvate-lyase (carboxylating) | TPP + ALCTT <-> Pyruvate + 2-Hydroxyethyl-ThPP | cytosol | 2.2.1.6 | IX87_RS16880 and IX87_RS16885 | -
rxn03194_c0: (S)-2-Aceto-2-hydroxybutanoate pyruvate-lyase (carboxylating) | 2-Oxobutyrate + 2-Hydroxyethyl-ThPP <-> TPP + 2-Aceto-2-hydroxybutanoate | cytosol | 2.2.1.6 | IX87_RS16880 and IX87_RS16885 | -
rxn05464_c0: trans-Octodec-2-enoyl-ACP:NAD+ oxidoreductase (A-specific) | NADH + H+ + trans-Octodec-2-enoyl-ACP -> NAD + Octodecanoyl-ACP | cytosol | 1.3.1.0 | IX87_RS16840 | -
rxn01923_c0: 2-Methylpropanoyl-CoA:oxygen 2,3-oxidoreductase | O2 + 2 Isobutyryl-CoA -> 2 H2O + 2 Methacrylyl-CoA | cytosol | 1.3.99.2 | IX87_RS05175 and IX87_RS03390 and IX87_RS03460 and IX87_RS06560 and IX87_RS14795 and IX87_RS20250 | -
rxn10312_c0: isotetradecanoyl-lipoteichoic acid synthesis (n=24), linked, N-acetylglucosamine substituted | 24 UDP-N-acetylglucosamine + Isotetradecanoyllipoteichoic acid (n=24), linked, unsubstituted <-> 24 UDP + Isotetradecanoyllipoteichoic acid (n=24), linked, N-acetyl-D-glucosamine | cytosol | 2.7.8.- | IX87_RS14590 | -
rxn12008_c0: rxn12008 | Isopentenyldiphosphate + all-trans-Heptaprenyl diphosphate -> PPi + H+ + Farnesylfarnesylgeraniol | cytosol | 2.5.1.- | - | -
rxn04675_c0: menaquinone biosynthesis protein-related | 2-Oxoglutarate + H+ + Isochorismate -> CO2 + Pyruvate + SHCHC | cytosol | 2.5.1.64, 4.1.1.71, 4.1.3.- | - | -
rxn11944_c0: Methyltransferase | S-Adenosyl-L-methionine + Tetrahydropteroyltri-L-glutamate -> S-Adenosyl-homocysteine + H+ + 5-Methyltetrahydropteroyltri-L-glutamate | cytosol | 2.1.1.- | IX87_RS17600 | -
rxn07438_c0: peptide-methionine:thioredoxin-disulfide S-oxidoreductase | H2O + trdox + Peptide-L-methionine <-> trdrd + Peptide-L-methionine (R)-S-oxide | cytosol | 1.8.4.12 | IX87_RS02790 | -
rxn09296_c0: hydrogen peroxide reductase (thioredoxin) | H2O2 + trdrd -> 2 H2O + trdox | cytosol | 1.11.1.- | IX87_RS11320 and IX87_RS17200 | -
rxn00125_c0: S-Adenosyl-L-methionine hydrolase | H+ + 5-Methylthioadenosine + L-Homoserine -> H2O + S-Adenosyl-L-methionine | cytosol | 3.3.1.2 | - | -
rxn13085_c0: Spermidine synthase | S-Adenosyl-L-methionine + Putrescine -> CO2 + 5-Methylthioadenosine + Spermidine | cytosol | - | - | -